AGORA2 Escherichia coli P0304816 1: Nucleotide interconversion
Organism: Escherichia coli P0304816 1
77 reactions and 48 genes.

reaction | equation | compartment | EC | gene rule | PMID
23PDE2: 2,3-Cyclic UMP 3-nucleotidohydrolase | 2,3-cyclic UMP(1-) + Water → 3-UMP(2-) + proton | cytosol | 3.1.4.16 | ECP03048161_RS00655 | -
23PDE4: 2,3-Cyclic CMP 3-nucleotidohydrolase | 2,3-Cyclic CMP + Water → 3-cmp + proton | cytosol | 3.1.4.16 | ECP03048161_RS00655 | -
23PDE7: 2,3-Cyclic AMP 3-nucleotidohydrolase | 2,3-Cyclic AMP + Water → 3-AMP(2-) + proton | cytosol | 3.1.4.16 | ECP03048161_RS00655 | -
23PDE9: 2,3-Cyclic GMP 3-nucleotidohydrolase | 2,3-Cyclic GMP + Water → 3-GMP + proton | cytosol | 3.1.4.16 | ECP03048161_RS00655 | -
ADK1: Adenylate Kinase | AMP + ATP ⇌ 2 ADP | cytosol | 2.7.4.3 | 1116177.3.681_17.peg | -
ADK2: adenylate kinase (Inorganic triphosphate) | AMP + triphosphate(5-) ⇌ ADP + Diphosphate | cytosol | 2.7.4.3 | ECP03048161_RS21725 | -
ADK3: Adentylate Kinase (GTP) | AMP + GTP ⇌ ADP + GDP | cytosol | 2.7.4.10, 2.7.4.4 | 1116177.3.681_17.peg | -
ADNCYC: Adenylate Cyclase | ATP → 3,5-cyclic AMP(1-) + Diphosphate | cytosol | 4.6.1.1 | (ECP03048161_RS06485 or ECP03048161_RS02775) or (ECP03048161_RS02775 or ECP03048161_RS06485) | -
ADPRDP: ADPribose Diphosphatase | ADPribose + Water → AMP + 2 proton + alpha-D-Ribose 5-phosphate | cytosol | 3.6.1.13 | ECP03048161_RS06575 | -
AMPN: AMP nucleosidase | AMP + Water → Adenine + alpha-D-Ribose 5-phosphate | cytosol | 3.2.2.4 | ECP03048161_RS13705 | -
ADD: adenine deaminase | Adenine + Water + proton → Hypoxanthine + Ammonium | cytosol | 3.5.4.2 | ECP03048161_RS03475 | -
HXAND: hypoxanthine dehydrogenase | Water + Hypoxanthine + Nicotinamide adenine dinucleotide → proton + Nicotinamide adenine dinucleotide - reduced + Xanthine | cytosol | 1.17.1.4 | ECP03048161_RS22655 or ECP03048161_RS07465 or ECP03048161_RS07460 or ECP03048161_RS07455 | -
PUNP7: Purine-Nucleoside Phosphorylase (Xanthosine) | hydrogenphosphate + xanthosine ⇌ alpha-D-Ribose 1-phosphate + Xanthine | cytosol | 2.4.2.-, 2.4.2.1 | ECP03048161_RS13075 or ECP03048161_RS10225 | -
PUNP1: Purine-Nucleoside Phosphorylase (Adenosine) | Adenosine + hydrogenphosphate ⇌ Adenine + alpha-D-Ribose 1-phosphate | cytosol | 2.4.2.1 | ECP03048161_RS13075 or ECP03048161_RS10225 | -
AP4AH: Ap4A hydrolase | P(1),P(4)-bis(5-adenosyl) tetraphosphate(4-) + Water → 2 ADP + 2 proton | cytosol | 3.6.1.41 | ECP03048161_RS12755 | -
BPNT: 3, 5-Bisphosphate Nucleotidase | Water + adenosine 3,5-bismonophosphate(4-) → AMP + hydrogenphosphate | cytosol | 3.1.3.7, 3.1.3.97 | ECP03048161_RS00650 | -
CYTDK1: ATPcytidine 5-Phosphotransferase | ATP + Cytidine → ADP + CMP + proton | cytosol | 2.7.1.213, 2.7.1.48 | ECP03048161_RS11750 | -
CYTDK2: cytidine kinase (GTP) | Cytidine + GTP → CMP + GDP + proton | cytosol | 2.7.1.213, 2.7.1.48 | ECP03048161_RS11750 | -
CYTK1: Cytidylate Kinase (CMP) | ATP + CMP ⇌ ADP + CDP | cytosol | 2.7.4.14, 2.7.4.25 | ECP03048161_RS19675 | -
ADK5: adenylate kinase (CTP) | AMP + CTP ⇌ ADP + CDP | cytosol | - | 1116177.3.681_17.peg | -
NDPK3: Nucleoside-Diphosphate Kinase (ATP:CDP) | ATP + CDP ⇌ ADP + CTP | cytosol | 2.7.4.6 | ECP03048161_RS09695 | -
DCTPD2: dCTP deaminase | CTP + Water + proton → Ammonium + UTP | cytosol | 3.5.4.13 | ECP03048161_RS11755 | -
CTPS1: CTP Synthase (NH3) | ATP + Ammonium + UTP → ADP + CTP + 2 proton + hydrogenphosphate | cytosol | 6.3.4.2 | ECP03048161_RS07915 | -
RNTR3: ribonucleoside-triphosphate reductase (CTP) | CTP + Reduced thioredoxin → dCTP + Water + Oxidized thioredoxin | cytosol | 1.17.4.2 | ECP03048161_RS00540 | -
ADK8: adenylate kinase (dCTP) | AMP + dCTP ⇌ ADP + dCDP | cytosol | - | 1116177.3.681_17.peg | -
CYTK2: Cytidylate Kinase (dCMP) | ATP + dCMP ⇌ ADP + dCDP | cytosol | 2.7.4.13, 2.7.4.14, 2.7.4.25 | ECP03048161_RS19675 | -
NDPK7: Nucleoside-Diphosphate Kinase (ATP:dCDP) | ATP + dCDP ⇌ ADP + dCTP | cytosol | 2.7.4.6 | ECP03048161_RS09695 | -
DCTPD: dCTP deaminase | dCTP + Water + proton → dUTP + Ammonium | cytosol | 3.5.4.13 | ECP03048161_RS11755 | -
ADK11: adenylate kinase (dUTP) | AMP + dUTP ⇌ ADP + dUDP | cytosol | - | 1116177.3.681_17.peg | -
NDPK6: Nucleoside-Diphosphate Kinase (ATP:dUDP) | ATP + dUDP ⇌ ADP + dUTP | cytosol | 2.7.4.6 | ECP03048161_RS09695 | -
CYTDK4: UTPcytidine 5-phosphotransferase | Cytidine + UTP → CMP + proton + UDP | cytosol | 2.7.1.48 | ECP03048161_RS11750 | -
NDPK2: Nucleoside-Diphosphate Kinase (ATP:UDP) | ATP + UDP ⇌ ADP + UTP | cytosol | 2.7.4.6 | 1116177.3.3299_16.peg | -
RNTR4: ribonucleoside-triphosphate reductase (UTP) | Reduced thioredoxin + UTP → dUTP + Water + Oxidized thioredoxin | cytosol | 1.17.4.2 | ECP03048161_RS00540 | -
UTPATPT: Uridine triphosphate:AMP phosphotransferase | AMP + UTP ⇌ ADP + UDP | cytosol | 2.7.4.10 | 1116177.3.681_17.peg | -
RNDR3: Ribonucleoside-Diphosphate Reductase (CDP) | CDP + Reduced thioredoxin → dCDP + Water + Oxidized thioredoxin | cytosol | 1.17.4.1 | ECP03048161_RS10975 or (ECP03048161_RS08455 and ECP03048161_RS08460 and ECP03048161_RS08465) or ECP03048161_RS10980 | -
DGK1: Deoxyguanylate Kinase (dGMP:ATP) | ATP + dGMP ⇌ ADP + dGDP | cytosol | 2.7.4.12, 2.7.4.13, 2.7.4.8 | ECP03048161_RS03580 or ECP03048161_RS01290 | -
ADK9: adenylate kinase (dGTP) | AMP + dGTP ⇌ ADP + dGDP | cytosol | - | 1116177.3.681_17.peg | -
NDPK5: Nucleoside-Diphosphate Kinase (ATP:dGDP) | ATP + dGDP ⇌ ADP + dGTP | cytosol | 2.7.4.6 | ECP03048161_RS09695 | -
DURIK1: Deoxyuridine Kinase (ATP:Deoxyuridine) | ATP + Deoxyuridine → ADP + dUMP + proton | cytosol | 2.7.1.145, 2.7.1.21 | ECP03048161_RS17650 | -
TMDS: Thymidylate Synthase | dUMP + 5,10-Methylenetetrahydrofolate → 7,8-Dihydrofolate + dTMP | cytosol | 2.1.1.45 | 1116177.3.3761_20.peg | -
DTMPK: DTMP Kinase | ATP + dTMP → ADP + dTDP | cytosol | 2.7.4.12, 2.7.4.13, 2.7.4.9 | ECP03048161_RS18510 | -
ADK10: adenylate kinase (dTTP) | AMP + dTTP ⇌ ADP + dTDP | cytosol | - | 1116177.3.681_17.peg | -
NDPK4: Nucleoside-Diphosphate Kinase (ATP:dTDP) | ATP + dTDP ⇌ ADP + dTTP | cytosol | 2.7.4.6 | ECP03048161_RS09695 | -
DURIPP: Deoxyuridine Phosphorylase | Deoxyuridine + hydrogenphosphate ⇌ 2-Deoxy-D-ribose 1-phosphate + uracil | cytosol | 2.4.2.1, 2.4.2.2, 2.4.2.3, 2.4.2.4 | ECP03048161_RS13075 | -
GTPDPDP: guanosine-5-triphosphate,3-diphosphate diphosphatase | Guanosine 3-diphosphate 5-triphosphate + Water → proton + hydrogenphosphate + Guanosine 3,5-bis(diphosphate) | cytosol | 3.6.1.40 | ECP03048161_RS02915 | -
PPGPPDP: guanosine-3,5-bis(diphosphate) 3-diphosphatase | Water + Guanosine 3,5-bis(diphosphate) → GDP + Diphosphate | cytosol | 3.1.7.2 | ECP03048161_RS07895 or ECP03048161_RS03570 | -
INSH: Inosine hydrolase | Water + Inosine → Hypoxanthine + D-ribose | cytosol | 3.2.2.8 | ECP03048161_RS11310 or ECP03048161_RS12860 | -
NDPK1: Nucleoside-Diphosphate Kinase (ATP:GDP) | ATP + GDP ⇌ ADP + GTP | cytosol | 2.7.4.6 | ECP03048161_RS09695 | -
NTD6: 5-Nucleotidase (dAMP) | dAMP(2-) + Water → 2-deoxyadenosine + hydrogenphosphate | cytosol | 3.1.3.5, 3.1.3.89 | ECP03048161_RS21695 | -
DADA: Deoxyadenosine Deaminase | 2-deoxyadenosine + Water + proton → Deoxyinosine + Ammonium | cytosol | 3.5.4.4 | ECP03048161_RS15450 | -
NTD7: 5-Nucleotidase (AMP) | AMP + Water → Adenosine + hydrogenphosphate | cytosol | 3.1.3.5 | ECP03048161_RS21695 | -
NTD8: 5-Nucleotidase (dGMP) | dGMP + Water → Deoxyguanosine + hydrogenphosphate | cytosol | 3.1.3.5, 3.1.3.89 | ECP03048161_RS21695 | -
RNDR1: Ribonucleoside-Diphosphate Reductase (ADP) | ADP + Reduced thioredoxin → dADP + Water + Oxidized thioredoxin | cytosol | 1.17.4.1 | ECP03048161_RS10975 or (ECP03048161_RS08455 and ECP03048161_RS08465 and ECP03048161_RS08460) or ECP03048161_RS10980 | -
ADK7: adenylate kinase (dATP) | AMP + dATP ⇌ ADP + dADP | cytosol | - | 1116177.3.681_17.peg | -
GK2: guanylate kinase (GMPdATP) | dATP + GMP ⇌ dADP + GDP | cytosol | 2.7.4.8 | ECP03048161_RS01290 or ECP03048161_RS03580 | -
NDPK8: Nucleoside-Diphosphate Kinase (ATP:dADP) | ATP + dADP ⇌ ADP + dATP | cytosol | 2.7.4.6 | ECP03048161_RS09695 | -
r0345: ATP:AMP Phosphotransferase Ec:2.7.4.11 | ATP + dAMP(2-) ⇌ ADP + dADP | cytosol | 2.7.4.11 | ECP03048161_RS21725 | -
RNDR2: Ribonucleoside-Diphosphate Reductase (GDP) | GDP + Reduced thioredoxin → dGDP + Water + Oxidized thioredoxin | cytosol | 1.17.4.1 | ECP03048161_RS10975 or (ECP03048161_RS08455 and ECP03048161_RS08460 and ECP03048161_RS08465) or ECP03048161_RS10980 | -
RNDR4: Ribonucleoside-Diphosphate Reductase (UDP) | Reduced thioredoxin + UDP → dUDP + Water + Oxidized thioredoxin | cytosol | 1.17.4.1 | ECP03048161_RS10975 or (ECP03048161_RS08465 and ECP03048161_RS08460 and ECP03048161_RS08455) or ECP03048161_RS10980 | -
RNTR1: ribonucleoside-triphosphate reductase (ATP) | ATP + Reduced thioredoxin → dATP + Water + Oxidized thioredoxin | cytosol | 1.17.4.2 | ECP03048161_RS00540 | -
RNTR2: ribonucleoside-triphosphate reductase (GTP) | GTP + Reduced thioredoxin → dGTP + Water + Oxidized thioredoxin | cytosol | 1.17.4.2 | ECP03048161_RS00540 | -
SADT: Sulfate Adenylyltransferase | ATP + proton + sulfate → 5-adenylyl sulfate(2-) + Diphosphate | cytosol | 2.7.7.4 | 1116177.3.3676_9.peg or 1116177.3.3677_10.peg | -
ADSK: Adenylyl-Sulfate Kinase | 5-adenylyl sulfate(2-) + ATP → ADP + proton + Phosphoadenosine phosphosulfate | cytosol | 2.7.1.25 | 1116177.3.3675.peg | -
TMDK1: Thymidine Kinase (ATP:Thymidine) | ATP + Thymidine → ADP + dTMP + proton | cytosol | 2.7.1.145, 2.7.1.21 | ECP03048161_RS17650 | -
UMPK: UMP Kinase | ATP + UMP ⇌ ADP + UDP | cytosol | 2.7.4.14, 2.7.4.22, 2.7.4.4 | - | -
ADSS: Adenylosuccinate Synthase | L-aspartate + GTP + IMP → N6-(1,2-Dicarboxyethyl)-AMP + GDP + 2 proton + hydrogenphosphate | cytosol | 6.3.4.4 | 1116177.3.5197.peg | -
CYTDK3: ITPcytidine 5-phosphotransferase | Cytidine + ITP(3-) → CMP + proton + IDP(3-) | cytosol | 2.7.4.14 | ECP03048161_RS19675 | -
NDPK9: Nucleoside-Diphosphate Kinase (ATP:IDP) | ATP + IDP(3-) ⇌ ADP + ITP(3-) | cytosol | 2.7.4.6 | ECP03048161_RS09695 | -
GK1: Guanylate Kinase (GMP:ATP) | ATP + GMP ⇌ ADP + GDP | cytosol | 2.7.4.8 | ECP03048161_RS03580 or ECP03048161_RS01290 | -
GMPR: GMP Reductase | GMP + 2 proton + Nicotinamide adenine dinucleotide phosphate - reduced → IMP + Nicotinamide adenine dinucleotide phosphate + Ammonium | cytosol | 1.7.1.7 | 1116177.3.2705.peg | -
IMPD: IMP Dehydrogenase | Water + IMP + Nicotinamide adenine dinucleotide → proton + Nicotinamide adenine dinucleotide - reduced + Xanthosine 5-phosphate | cytosol | 1.1.1.205 | 1116177.3.3288_19.peg | -
GMPS2: GMP Synthase | ATP + L-glutamine + Water + Xanthosine 5-phosphate → AMP + L-glutamate + GMP + 2 proton + Diphosphate | cytosol | 6.3.5.2 | 1116177.3.3289_17.peg | -
NTD9: 5-Nucleotidase (GMP) | GMP + Water → Guanosine + hydrogenphosphate | cytosol | 3.1.3.5 | ECP03048161_RS21695 | -
GNNUC: Guanosine ribohydrolase | Guanosine + Water → Guanine + D-ribose | cytosol | 3.2.2.1 | ECP03048161_RS12860 or ECP03048161_RS11310 | -
GSNK: guanosine kinase | ATP + Guanosine → ADP + GMP + proton | cytosol | 2.7.1.73 | ECP03048161_RS21710 | -
NTD10: 5-Nucleotidase (XMP) | Water + Xanthosine 5-phosphate → hydrogenphosphate + xanthosine | cytosol | 3.1.3.5 | ECP03048161_RS21695 | -
XTSNH: Xanthosine hydrolase | Water + xanthosine → D-ribose + Xanthine | cytosol | 3.2.2.8 | ECP03048161_RS11310 or ECP03048161_RS12860 | -